One subsystem of Gemmata_massiliana (AuReMe/HoloInteract), a genome-scale metabolic model of Gemmata massiliana: 4 reactions and 11 genes.

1. phosphopyruvate hydratase
   2-phospho-D-glycerate ⇌ phosphoenolpyruvate + H2O  (cytosol)
   Genes: SOIL9_RS23640

2. pyruvate kinase
   H+ + phosphoenolpyruvate + ADP → pyruvate + ATP  (cytosol)
   Genes: SOIL9_RS05950

3. glucose 1-dehydrogenase
   D-glucopyranose + NADP+ → D-glucono-1,5-lactone + NADPH + H+  (cytosol)
   Genes: (SOIL9_RS28370) or (SOIL9_RS36905) or (SOIL9_RS18680) or (SOIL9_RS38660) or (SOIL9_RS04360) or (SOIL9_RS36910) or (SOIL9_RS17080) or (SOIL9_RS29930)

4. gluconolaconase
   D-glucono-1,5-lactone + H2O → H+ + D-gluconate  (cytosol)
   Genes: SOIL9_RS04565

Genes: SOIL9_RS23640, SOIL9_RS04565, SOIL9_RS28370, SOIL9_RS36905, SOIL9_RS18680, SOIL9_RS38660, SOIL9_RS04360, SOIL9_RS36910, SOIL9_RS17080, SOIL9_RS29930, SOIL9_RS05950

Subsystem: Entner-Doudoroff pathway II (non-phosphorylative)